MJR8396C (wtscott31/megasphaera-mjr8396c-gem): L-tyrosine biosynthesis I
Organism: an organism or community that the file does not name
12 reactions and 4 genes.

1. methionine aminotransferase (rxn11208_c0), EC 2.6.1.1, 2.6.1.57, 2.6.1.5, 2.6.1.27
   L-Tyrosine + 4-methylthio 2-oxobutyrate ⇌ L-Methionine + p-hydroxyphenylpyruvate  (cytosol)
   Genes: KQ958192_1_23 or KQ958201_1_49 or KQ958203_1_5 or KQ958206_1_50

2. 2-keto-4-methylthiobutyrate transamination (rxn05108_c0), EC 2.6.1.1, 2.6.1.57, 2.6.1.27
   L-Glutamate + 4-methylthio 2-oxobutyrate ⇌ 2-Oxoglutarate + L-Methionine  (cytosol)
   Genes: KQ958192_1_23 or KQ958201_1_49 or KQ958203_1_5 or KQ958206_1_50
   KEGG R07396; MetaNetX MNXR95923

3. L-Aspartate:2-oxoglutarate aminotransferase (rxn00260_c0), EC 2.6.1.1, 2.6.1.57, 2.6.1.27
   2-Oxoglutarate + L-Aspartate ⇌ L-Glutamate + Oxaloacetate  (cytosol)
   Genes: KQ958192_1_23 or KQ958201_1_49 or KQ958203_1_5 or KQ958206_1_50
   KEGG R00355; MetaNetX MNXR96079

4. L-Tryptophan:2-oxoglutarate aminotransferase (rxn00483_c0), EC 2.6.1.1, 2.6.1.57, 2.6.1.27
   2-Oxoglutarate + L-Tryptophan ⇌ L-Glutamate + Indolepyruvate  (cytosol)
   Genes: KQ958192_1_23 or KQ958201_1_49 or KQ958203_1_5 or KQ958206_1_50
   KEGG R00684; MetaNetX MNXR104947

5. L-Phenylalanine:2-oxoglutarate aminotransferase (rxn00493_c0), EC 2.6.1.1, 2.6.1.57, 2.6.1.27
   2-Oxoglutarate + L-Phenylalanine ⇌ L-Glutamate + Phenylpyruvate  (cytosol)
   Genes: KQ958192_1_23 or KQ958201_1_49 or KQ958203_1_5 or KQ958206_1_50
   MetaNetX MNXR102631

6. L-Tyrosine:2-oxoglutarate aminotransferase (rxn00527_c0), EC 2.6.1.1, 2.6.1.57, 2.6.1.27
   2-Oxoglutarate + L-Tyrosine ⇌ L-Glutamate + p-hydroxyphenylpyruvate  (cytosol)
   Genes: KQ958192_1_23 or KQ958201_1_49 or KQ958203_1_5 or KQ958206_1_50
   KEGG R00734; MetaNetX MNXR105000

7. L-Cysteine:2-oxoglutarate aminotransferase (rxn00647_c0), EC 2.6.1.1, 2.6.1.57, 2.6.1.27
   2-Oxoglutarate + L-Cysteine ⇌ L-Glutamate + Mercaptopyruvate  (cytosol)
   Genes: KQ958192_1_23 or KQ958201_1_49 or KQ958203_1_5 or KQ958206_1_50
   KEGG R00895, R00896; MetaNetX MNXR96990

8. L-Cysteate:2-oxoglutarate aminotransferase (rxn01757_c0), EC 2.6.1.1, 2.6.1.57, 2.6.1.27
   2-Oxoglutarate + L-Cysteate ⇌ L-Glutamate + 3-Sulfopyruvate  (cytosol)
   Genes: KQ958192_1_23 or KQ958201_1_49 or KQ958203_1_5 or KQ958206_1_50
   KEGG R02433; MetaNetX MNXR95161

9. 3-Sulfino-L-alanine:2-oxoglutarate aminotransferase (rxn01906_c0), EC 2.6.1.1, 2.6.1.57, 2.6.1.27
   2-Oxoglutarate + 3-Sulfinoalanine ⇌ L-Glutamate + 3-Sulfinopyruvate  (cytosol)
   Genes: KQ958192_1_23 or KQ958201_1_49 or KQ958203_1_5 or KQ958206_1_50
   KEGG R02619; MetaNetX MNXR107620

10. 5-Hydroxy-L-tryptophan:2-oxoglutarate aminotransferase (rxn01947_c0), EC 2.6.1.1, 2.6.1.57, 2.6.1.27
   2-Oxoglutarate + 5-Hydroxy-L-tryptophan ⇌ L-Glutamate + 5-Hydroxyindolepyruvate  (cytosol)
   Genes: KQ958192_1_23 or KQ958201_1_49 or KQ958203_1_5 or KQ958206_1_50
   MetaNetX MNXR107675

11. L-erythro-4-Hydroxyglutamate:2-oxoglutarate aminotransferase (rxn15507_c0), EC 2.6.1.1, 2.6.1.57, 2.6.1.27
   2-Oxoglutarate + (2S,4R)-2-amino-4-hydroxypentanedioate ⇌ L-Glutamate + (2R)-2-hydroxy-4-oxopentanedioate  (cytosol)
   Genes: KQ958192_1_23 or KQ958201_1_49 or KQ958203_1_5 or KQ958206_1_50

12. L-arogenate:2-oxoglutarate aminotransferase (rxn01270_c0), EC 2.6.1.1, 2.6.1.57, 2.6.1.27
   Oxaloacetate + Pretyrosine ⇌ L-Aspartate + Prephenate  (cytosol)
   Genes: KQ958192_1_23 or KQ958201_1_49 or KQ958203_1_5 or KQ958206_1_50
   KEGG R01731; MetaNetX MNXR107146

Genes: KQ958192_1_23, KQ958201_1_49, KQ958203_1_5, KQ958206_1_50